One subsystem of 694055.4 (emmamglass/ProbioticsAndWomensHealth), a genome-scale metabolic model of Ornithinibacillus contaminans: 13 reactions and 16 genes.
The model file names no subsystems; reactions are grouped by the subsystem or pathway that their identifiers have in BiGG, VMH, KEGG or MetaCyc, so a group may be only a fragment of its pathway.
Identifiers like vil:CFK37_14155 are KEGG genes, often of other species, which seem to stand in for this genome's matching genes.

1. ATP:shikimate 3-phosphotransferase, EC 2.7.1.71
   Shikimate + ATP <=> 3-phosphoshikimate + ADP + H+  (cytosol)
   Genes: vil:CFK37_14155

2. 3-Phosphoshikimate 1-Carboxyvinyltransferase, EC 2.5.1.19
   Phosphoenolpyruvate + 3-phosphoshikimate => 5-O--1-Carboxyvinyl-3-phosphoshikimate + Phosphate  (cytosol)
   Genes: vir:X953_10905 or emg:BBD33_02220

3. Chorismate Synthase, EC 4.2.3.5
   5-O--1-Carboxyvinyl-3-phosphoshikimate => Phosphate + Chorismate  (cytosol)
   Genes: ocn:CUC15_10620

4. Chorismate Mutase, EC 5.4.99.5
   Chorismate => Prephenate  (cytosol)
   Genes: ocn:CUC15_12695

5. L-arogenate:2-oxoglutarate aminotransferase, EC 2.6.1.57, 2.6.1.78
   Pretyrosine + Oxaloacetate <=> Prephenate + L-Aspartate  (cytosol)
   Genes: mdv:C5Q96_00430

6. Prephenate Dehydratase, EC 4.2.1.51, 4.2.1.91
   H+ + Prephenate => H2O + CO2 + Phenylpyruvate  (cytosol)
   Genes: avi:Avi_0614 or serj:SGUI_2974 or fva:FV113G1_16900 or ddn:DND132_2219

7. ANS, EC 4.1.3.27
   L-Glutamine + Chorismate => Pyruvate + L-Glutamate + H+ + Anthranilate  (cytosol)
   Genes: sen:SACE_5354

8. Chorismate Pyruvate-Lyase (Amino-Accepting; Anthranilate-Forming), EC 4.1.3.27
   NH3 + Chorismate => H2O + Pyruvate + H+ + Anthranilate  (cytosol)
   Genes: sen:SACE_5354

9. Shikimate 5-Dehydrogenase, EC 1.1.1.25, 1.1.1.282
   NADP + Shikimate <=> 3-Dehydroshikimate + NADPH + H+  (cytosol)
   Genes: msu:MS0133 or ptp:RCA23_c30470 or vhl:BME96_08415

10. 3-DEHYDROQUINATE-DEHYDRATASE-RXN, EC 4.2.1.10
   5-Dehydroquinate <=> H2O + 3-Dehydroshikimate  (cytosol)
   Genes: bao:BAMF_0756

11. L-Arogenate hydro-lyase (decarboxylating), EC 4.2.1.51, 4.2.1.91
   H+ + Pretyrosine => H2O + CO2 + L-Phenylalanine  (cytosol)
   Genes: avi:Avi_0614 or serj:SGUI_2974 or fva:FV113G1_16900 or ddn:DND132_2219

12. Dahpsyn-Rxn.N, EC 2.5.1.54, 4.1.2.15
   H2O + Phosphoenolpyruvate + D-Erythrose4-phosphate => Phosphate + DAHP  (cytosol)
   Genes: ocn:CUC15_12695

13. 3-Dehydroquinate-Synthase-Rxn.D, EC 4.2.3.4
   DAHP => 5-Dehydroquinate + Phosphate  (cytosol)
   Genes: vhl:BME96_09745

Genes: vhl:BME96_09745, vil:CFK37_14155, vir:X953_10905, emg:BBD33_02220, msu:MS0133, ptp:RCA23_c30470, vhl:BME96_08415, mdv:C5Q96_00430, bao:BAMF_0756, avi:Avi_0614, serj:SGUI_2974, fva:FV113G1_16900, ddn:DND132_2219, ocn:CUC15_12695, sen:SACE_5354, ocn:CUC15_10620

Subsystem: Phenylalanine, tyrosine and tryptophan biosynthesis